Pyrimidine metabolism in Prochlorococcus marinus subsp. pastoris str. CCMP1986
Subsystem of Model Exported from COBRA Toolbox (segrelab/Prochlorococcus_Model), a genome-scale metabolic model of Prochlorococcus marinus subsp. pastoris str. CCMP1986. It holds 47 reactions and 28 genes.

1. uracil hydrolyase (R01055)
   H2O + Pseudouridine 5-phosphate → Uracil + D-Ribose 5-phosphate  (cytoplasm)
   Genes: COBRAProtein77

2. UMP:diphosphate phospho-alpha-D-ribosyltransferase (R00966)
   Uracil + 5-Phospho-alpha-D-ribose 1-diphosphate → Diphosphate + UMP  (cytoplasm)
   Genes: COBRAProtein287 and COBRAProtein467

3. ATP:UMP phosphotransferase (R00158)
   ATP + UMP ⇌ ADP + UDP  (cytoplasm)
   Genes: COBRAProtein514 and COBRAProtein199 and COBRAProtein514

4. Uridine 5-monophosphate phosphohydrolase (R00963)
   H2O + UMP → Orthophosphate + Uridine  (cytoplasm)
   Genes: COBRAProtein429

5. ATP:uridine 5-phosphotransferase (R00964)
   ATP + Uridine → ADP + UMP  (cytoplasm)
   Genes: COBRAProtein357

6. dGTP:uridine 5-phosphotransferase (R01880)
   dGTP + Uridine ⇌ UMP + dGDP  (cytoplasm)
   Genes: COBRAProtein357

7. dCTP:uridine 5-phosphotransferase (R02327)
   UMP + dCDP → Uridine + dCTP  (cytoplasm)
   Genes: COBRAProtein357

8. UTP:uridine 5-phosphotransferase (R00967)
   UTP + Uridine → UDP + UMP  (cytoplasm)
   Genes: COBRAProtein357

9. dUTP:uridine 5-phosphotransferase (R02332)
   UMP + dUDP → Uridine + dUTP  (cytoplasm)
   Genes: COBRAProtein357

10. dUTP nucleotidohydrolase (R02100)
   H2O + dUTP → Diphosphate + dUMP  (cytoplasm)
   Genes: COBRAProtein113 and COBRAProtein549 and COBRAProtein209

11. ATP:dUMP phosphotransferase (R02098)
   ATP + dUMP ⇌ ADP + dUDP  (cytoplasm)
   Genes: COBRAProtein40

12. ATP:dUDP phosphotransferase (R02331)
   ATP + dUDP → ADP + dUTP  (cytoplasm)
   Genes: COBRAProtein14

13. 2-Deoxyuridine 5-monophosphate phosphohydrolase (R02102)
   H2O + dUMP → Orthophosphate + Deoxyuridine  (cytoplasm)
   Genes: COBRAProtein429

14. 5,10-methylenetetrahydrofolate,NADPH:dUMP C-methyltransferase (R06613)
   NADPH + H+ + 5_10-Methylenetetrahydrofolate + dUMP → NADP+ + Tetrahydrofolate + dTMP  (cytoplasm)
   Genes: COBRAProtein98

15. Thymidylate 5-phosphohydrolase (R01569)
   H2O + dTMP → Orthophosphate + Thymidine  (cytoplasm)
   Genes: COBRAProtein429

16. ATP:dTMP phosphotransferase (R02094)
   ATP + dTMP ⇌ ADP + dTDP  (cytoplasm)
   Genes: COBRAProtein40

17. ATP:dTDP phosphotransferase (R02093)
   ATP + dTDP → ADP + dTTP  (cytoplasm)
   Genes: COBRAProtein14

18. dTTP:cytidine 5-phosphotransferase (R02096)
   CMP + dTDP ⇌ dTTP + Cytidine  (cytoplasm)
   Genes: COBRAProtein357

19. ATP:cytidine 5-phosphotransferase (R00513)
   ATP + Cytidine → ADP + CMP  (cytoplasm)
   Genes: COBRAProtein357

20. UTP:cytidine 5-phosphotransferase (R00516)
   UTP + Cytidine ⇌ UDP + CMP  (cytoplasm)
   Genes: COBRAProtein357

21. dATP:cytidine 5-phosphotransferase (R01548)
   dATP + Cytidine ⇌ CMP + dADP  (cytoplasm)
   Genes: COBRAProtein357

22. dGTP:cytidine 5-phosphotransferase (R02091)
   dGTP + Cytidine ⇌ CMP + dGDP  (cytoplasm)
   Genes: COBRAProtein357

23. Cytidine ribohydrolase (R02137)
   H2O + Cytidine → D-Ribose + Cytosine  (cytoplasm)

24. Cytosine aminohydrolase (R00974)
   H2O + Cytosine → Ammonia + Uracil  (cytoplasm)
   Genes: COBRAProtein334 and COBRAProtein440

25. dCTP aminohydrolase (R02325)
   H2O + dCTP → Ammonia + dUTP  (cytoplasm)
   Genes: COBRAProtein99

26. ATP:UDP phosphotransferase (R00156)
   ATP + UDP → ADP + UTP  (cytoplasm)
   Genes: COBRAProtein14

27. UTP:ammonia ligase (R00571)
   ATP + Ammonia + UTP → ADP + Orthophosphate + CTP  (cytoplasm)
   Genes: COBRAProtein554

28. CTP aminohydrolase (R00568)
   H2O + CTP → Ammonia + UTP  (cytoplasm)
   Genes: COBRAProtein99

29. UTP:L-glutamine amido-ligase (R00573)
   H2O + ATP + L-Glutamine + UTP → ADP + Orthophosphate + L-Glutamate + CTP  (cytoplasm)
   Genes: COBRAProtein554

30. ATP:CDP phosphotransferase (R00570)
   ATP + CDP ⇌ ADP + CTP  (cytoplasm)
   Genes: COBRAProtein14

31. Uridine triphosphate pyrophosphohydrolase (R00662)
   H2O + UTP → Diphosphate + UMP  (cytoplasm)
   Genes: COBRAProtein113 and COBRAProtein549 and COBRAProtein209

32. cytidine-5-monophosphate phosphohydrolase (R00511)
   H2O + CMP → Orthophosphate + Cytidine  (cytoplasm)
   Genes: COBRAProtein429

33. ATP:CMP phosphotransferase (R00512)
   ATP + CMP ⇌ ADP + CDP  (cytoplasm)
   Genes: COBRAProtein514

34. CTP:pyruvate 2-O-phosphotransferase (R00572)
   Phosphoenolpyruvate + CDP → Pyruvate + CTP  (cytoplasm)

35. 2-Deoxycytidine diphosphate:oxidized-thioredoxin 2-oxidoreductase (R02024)
   CDP + Thioredoxin → H2O + Thioredoxin disulfide + dCDP  (cytoplasm)
   Genes: COBRAProtein255

36. NADPH:oxidized-thioredoxin oxidoreductase (R02016)
   NADP+ + Thioredoxin ⇌ NADPH + H+ + Thioredoxin disulfide  (cytoplasm)
   Genes: COBRAProtein83

37. ATP:dCMP phosphotransferase (R01665)
   ATP + dCMP ⇌ ADP + dCDP  (cytoplasm)
   Genes: COBRAProtein514

38. ATP:dCDP phosphotransferase (R02326)
   ATP + dCDP → ADP + dCTP  (cytoplasm)
   Genes: COBRAProtein14

39. dCTP:cytidine 5-phosphotransferase (R02371)
   CMP + dCDP → dCTP + Cytidine  (cytoplasm)
   Genes: COBRAProtein357

40. hydrogen-carbonate:L-glutamine amido-ligase (R00575)
   H2O + 2 ATP + L-Glutamine + H+ + HCO3- → 2 ADP + Orthophosphate + L-Glutamate + Carbamoyl phosphate  (cytoplasm)
   Genes: COBRAProtein302 and COBRAProtein344

41. carbamoyl-phosphate:L-aspartate carbamoyltransferase (R01397)
   L-Aspartate + Carbamoyl phosphate ⇌ Orthophosphate + N-Carbamoyl-L-aspartate  (cytoplasm)
   Genes: COBRAProtein94

42. (S)-dihydroorotate amidohydrolase (R01993)
   H2O + (S)-Dihydroorotate ⇌ N-Carbamoyl-L-aspartate  (cytoplasm)
   Genes: COBRAProtein196 and COBRAProtein219

43. UTP:pyruvate 2-O-phosphotransferase (R00659)
   UDP + Phosphoenolpyruvate → Pyruvate + UTP  (cytoplasm)
   Genes: COBRAProtein332

44. orotidine-5-phosphate carboxy-lyase (R00965)
   Orotidine 5-phosphate → CO2 + UMP  (cytoplasm)
   Genes: COBRAProtein450

45. 2-Deoxycytidine 5-monophosphate phosphohydrolase (R01664)
   H2O + dCMP → Orthophosphate + Deoxycytidine  (cytoplasm)
   Genes: COBRAProtein429

46. (S)-dihydroorotate:fumarate oxidoreductase (R01867)
   (S)-Dihydroorotate [cytoplasm] + Plastoquinone [unknownCompartment5] → Orotate [cytoplasm] + Plastoquinol [unknownCompartment5]
   Genes: COBRAProtein81

47. Orotidine-5-phosphate:diphosphate phospho-alpha-D-ribosyl-transferase (R01870)
   Diphosphate + Orotidine 5-phosphate ⇌ 5-Phospho-alpha-D-ribose 1-diphosphate + Orotate  (cytoplasm)
   Genes: COBRAProtein111

Genes: COBRAProtein77, COBRAProtein14, COBRAProtein514, COBRAProtein199, COBRAProtein429, COBRAProtein357, COBRAProtein99, COBRAProtein554, COBRAProtein302, COBRAProtein344, COBRAProtein332, COBRAProtein113, COBRAProtein549, COBRAProtein209, COBRAProtein450, COBRAProtein287, COBRAProtein467, COBRAProtein334, COBRAProtein440, COBRAProtein94, COBRAProtein81, COBRAProtein111, COBRAProtein196, COBRAProtein219, COBRAProtein83, COBRAProtein255, COBRAProtein40, COBRAProtein98